Lactobacillus plantarum strain CLP0611 (Tjmoutinho/Lactobacillus): Carbon fixation in photosynthetic organisms
Organism: Lactiplantibacillus plantarum
4 reactions and 7 genes.
The model file names no subsystems; reactions are grouped by the subsystem or pathway that their identifiers have in BiGG, VMH, KEGG or MetaCyc, so a group may be only a fragment of its pathway.

reaction | equation | compartment | EC | gene rule | PMID
Sedoheptulose 1,7-bisphosphate D-glyceraldehyde-3-phosphate-lyase | Sedoheptulose 1,7-bisphosphate ⇌ Glycerone-phosphate + D-Erythrose4-phosphate | cytosol | 4.1.2.-, 4.1.2.13 | 1590_._386_._peg_._301 | -
D-Fructose 6-phosphate:D-glyceraldehyde-3-phosphate glycolaldehyde transferase | D-fructose-6-phosphate + Glyceraldehyde3-phosphate ⇌ D-Xylulose5-phosphate + D-Erythrose4-phosphate | cytosol | 2.2.1.1 | 1590_._386_._peg_._2720 or 1590_._386_._peg_._3084 or 1590_._386_._peg_._883 | -
Sedoheptulose 1,7-bisphosphate 1-phosphohydrolase | H2O + Sedoheptulose 1,7-bisphosphate → Phosphate + Sedoheptulose7-phosphate | cytosol | 3.1.3.11, 3.1.3.37 | 1590_._386_._peg_._2210 | -
D-fructose-6-phosphate D-erythrose-4-phosphate-lyase (adding phosphate; acetyl-phosphate-forming) | Phosphate + D-fructose-6-phosphate → H2O + Acetylphosphate + D-Erythrose4-phosphate | cytosol | 4.1.2.22 | 1590_._386_._peg_._2283 or 1590_._386_._peg_._3096 | -